Nucleotide interconversion in Bacteroides timonensis AP1
Subsystem of AGORA 1.03 Bacteroides timonensis AP1, a genome-scale metabolic model of Bacteroides timonensis AP1. It holds 60 reactions and 40 genes.

reaction | equation | compartment | EC | gene rule | PMID
2,3-Cyclic UMP 3-nucleotidohydrolase | 2,3-cyclic UMP(1-) + H2O => 3-UMP(2-) + H+ | cytosol | - | g.207957.CDS.4286 or g.207957.CDS.1663 | -
2,3-Cyclic CMP 3-nucleotidohydrolase | 2,3-Cyclic CMP + H2O => 3-cmp + H+ | cytosol | - | g.207957.CDS.4286 or g.207957.CDS.1663 | -
2,3-Cyclic AMP 3-nucleotidohydrolase | 2,3-Cyclic AMP + H2O => 3-AMP(2-) + H+ | cytosol | - | g.207957.CDS.4286 or g.207957.CDS.1663 | -
2,3-Cyclic GMP 3-nucleotidohydrolase | 2,3-Cyclic GMP + H2O => 3-GMP + H+ | cytosol | - | g.207957.CDS.4286 or g.207957.CDS.1663 | -
deoxycytidine kinase | ATP + Deoxycytidine <=> ADP + dCMP + H+ | cytosol | - | - | -
Cytidylate Kinase (dCMP) | ATP + dCMP <=> ADP + dCDP | cytosol | 2.7.4.13, 2.7.4.14, 2.7.4.25 | g.207957.CDS.5812 or g.207957.CDS.5597 | -
Nucleoside-Diphosphate Kinase (ATP:dCDP) | ATP + dCDP <=> ADP + dCTP | cytosol | 2.7.4.6 | g.207957.CDS.1356 | -
Adenylate Kinase | AMP + ATP <=> 2 ADP | cytosol | 2.7.4.3 | g.207957.CDS.519 | -
Adenylate Cyclase | ATP => 3,5-cyclic AMP(1-) + Diphosphate | cytosol | 4.6.1.1 | (g.207957.CDS.727 or g.207957.CDS.2251) or (g.207957.CDS.727 or g.207957.CDS.2251) | -
ADPribose Diphosphatase | ADPribose + H2O => AMP + 2 H+ + alpha-D-Ribose 5-phosphate | cytosol | 3.6.1.13 | g.207957.CDS.5257 | -
Adenylosuccinate Synthase | L-aspartate(1-) + GTP + IMP => N6-(1,2-Dicarboxyethyl)-AMP + GDP + 2 H+ + phosphate | cytosol | 6.3.4.4 | g.207957.CDS.1379 | -
AMP nucleosidase | AMP + H2O => Adenine + alpha-D-Ribose 5-phosphate | cytosol | 3.2.2.4 | g.207957.CDS.5486 | -
Purine-Nucleoside Phosphorylase (Adenosine) | Adenosine + phosphate <=> Adenine + alpha-D-Ribose 1-phosphate | cytosol | 2.4.2.1 | g.207957.CDS.4314 or g.207957.CDS.1181 | -
Purine-Nucleoside Phosphorylase (Xanthosine) | phosphate + xanthosine <=> alpha-D-Ribose 1-phosphate + Xanthine | cytosol | 2.4.2.-, 2.4.2.1 | g.207957.CDS.4314 or g.207957.CDS.1181 | -
3, 5-Bisphosphate Nucleotidase | H2O + adenosine 3,5-bismonophosphate(4-) => AMP + phosphate | cytosol | 3.1.3.7, 3.1.3.97 | g.207957.CDS.1729 | -
ATPcytidine 5-Phosphotransferase | ATP + Cytidine => ADP + CMP + H+ | cytosol | 2.7.1.213, 2.7.1.48 | (g.207957.CDS.1126 or g.207957.CDS.1731) or g.207957.CDS.3734 | -
cytidine kinase (GTP) | Cytidine + GTP => CMP + GDP + H+ | cytosol | 2.7.1.213, 2.7.1.48 | (g.207957.CDS.1126 or g.207957.CDS.1731) or g.207957.CDS.3734 | -
Cytidylate Kinase (CMP) | ATP + CMP <=> ADP + CDP | cytosol | 2.7.4.14, 2.7.4.25 | g.207957.CDS.5812 or g.207957.CDS.5597 | -
Nucleoside-Diphosphate Kinase (ATP:CDP) | ATP + CDP <=> ADP + CTP | cytosol | 2.7.4.6 | g.207957.CDS.1356 | -
ribonucleoside-triphosphate reductase (CTP) | CTP + Reduced thioredoxin => dCTP + H2O + Oxidized thioredoxin | cytosol | 1.17.4.2 | g.207957.CDS.5483 or g.207957.CDS.3782 | -
Deoxyuridine Kinase (ATP:Deoxyuridine) | ATP + Deoxyuridine => ADP + dUMP + H+ | cytosol | 2.7.1.145, 2.7.1.21 | g.207957.CDS.5441 | -
Thymidylate Synthase | dUMP + 5,10-Methylenetetrahydrofolate => 7,8-Dihydrofolate + dTMP | cytosol | 2.1.1.45 | g.207957.CDS.5419 | -
DTMP Kinase | ATP + dTMP => ADP + dTDP | cytosol | 2.7.4.12, 2.7.4.13, 2.7.4.9 | unknown gene | -
Nucleoside-Diphosphate Kinase (ATP:dTDP) | ATP + dTDP <=> ADP + dTTP | cytosol | 2.7.4.6 | g.207957.CDS.1356 | -
Nucleoside triphosphate pyrophosphorylase (dttp) | dTTP + H2O => dTMP + H+ + Diphosphate | cytosol | 3.6.1.19, 3.6.1.9 | - | -
ATP:dUMP Phosphotransferase | ATP + dUMP <=> ADP + dUDP | cytosol | - | g.207957.CDS.3983 or g.207957.CDS.1019 | -
Nucleoside-Diphosphate Kinase (ATP:dUDP) | ATP + dUDP <=> ADP + dUTP | cytosol | 2.7.4.6 | g.207957.CDS.1356 | -
Deoxyuridine Phosphorylase | Deoxyuridine + phosphate <=> 2-Deoxy-D-ribose 1-phosphate + uracil | cytosol | 2.4.2.1, 2.4.2.2, 2.4.2.3 | g.207957.CDS.4314 or g.207957.CDS.1181 | -
IMP Dehydrogenase | H2O + IMP + NAD+ => H+ + NADH + Xanthosine 5-phosphate | cytosol | 1.1.1.205 | g.207957.CDS.4577 | -
GMP Synthase | ATP + L-glutamine + H2O + Xanthosine 5-phosphate => AMP + L-glutamate(1-) + GMP + 2 H+ + Diphosphate | cytosol | 6.3.5.2 | g.207957.CDS.188 or g.207957.CDS.674 | -
Guanylate Kinase (GMP:ATP) | ATP + GMP <=> ADP + GDP | cytosol | 2.7.4.8 | g.207957.CDS.1019 or g.207957.CDS.1019 | -
guanylate kinase (GMPdATP) | dATP + GMP <=> dADP + GDP | cytosol | 2.7.4.8 | g.207957.CDS.1019 | -
Nucleoside-Diphosphate Kinase (ATP:dADP) | ATP + dADP <=> ADP + dATP | cytosol | 2.7.4.6 | g.207957.CDS.1356 | -
ATP:AMP Phosphotransferase Ec:2.7.4.11 | ATP + dAMP(2-) <=> ADP + dADP | cytosol | - | g.207957.CDS.519 | -
5-Nucleotidase (GMP) | GMP + H2O => Guanosine + phosphate | cytosol | 3.1.3.5 | g.207957.CDS.3807 or g.207957.CDS.2999 or g.207957.CDS.4286 | -
Guanosine Aminohydrolase | Guanosine + H2O + H+ <=> Ammonium + xanthosine | cytosol | 3.5.4.15 | g.207957.CDS.5836 | -
5-Nucleotidase (XMP) | H2O + Xanthosine 5-phosphate => phosphate + xanthosine | cytosol | 3.1.3.5 | g.207957.CDS.2999 or g.207957.CDS.3807 or g.207957.CDS.4286 | -
Nucleoside-Diphosphate Kinase (ATP:GDP) | ATP + GDP <=> ADP + GTP | cytosol | 2.7.4.6 | g.207957.CDS.1356 | -
Nucleoside-Diphosphate Kinase (ATP:UDP) | ATP + UDP <=> ADP + UTP | cytosol | 2.7.4.6 | g.207957.CDS.1356 | -
CTP Synthase (NH3) | ATP + Ammonium + UTP => ADP + CTP + 2 H+ + phosphate | cytosol | 6.3.4.2 | g.207957.CDS.2622 or g.207957.CDS.3691 | -
UTPcytidine 5-phosphotransferase | Cytidine + UTP => CMP + H+ + UDP | cytosol | - | (g.207957.CDS.1731 or g.207957.CDS.1126) or g.207957.CDS.3734 | -
ribonucleoside-triphosphate reductase (UTP) | Reduced thioredoxin + UTP => dUTP + H2O + Oxidized thioredoxin | cytosol | 1.17.4.2 | g.207957.CDS.3782 or g.207957.CDS.5483 | -
5-Nucleotidase (dAMP) | dAMP(2-) + H2O => 2-deoxyadenosine + phosphate | cytosol | 3.1.3.5, 3.1.3.89 | g.207957.CDS.3807 or g.207957.CDS.2999 or g.207957.CDS.4286 | -
5-Nucleotidase (AMP) | AMP + H2O => Adenosine + phosphate | cytosol | 3.1.3.5 | g.207957.CDS.4286 or g.207957.CDS.3807 or g.207957.CDS.2999 | -
Adenosine Kinase | Adenosine + ATP => ADP + AMP + H+ | cytosol | 2.7.1.20, 2.7.1.74 | g.207957.CDS.1027 | -
guanosine-3,5-bis(diphosphate) 3-diphosphatase | H2O + Guanosine 3,5-bis(diphosphate) => GDP + Diphosphate | cytosol | 3.1.7.2 | g.207957.CDS.1858 or g.207957.CDS.538 or g.207957.CDS.2703 | -
ribonucleoside-triphosphate reductase (ATP) | ATP + Reduced thioredoxin => dATP + H2O + Oxidized thioredoxin | cytosol | 1.17.4.2 | g.207957.CDS.5483 or g.207957.CDS.3782 | -
ribonucleoside-triphosphate reductase (GTP) | GTP + Reduced thioredoxin => dGTP + H2O + Oxidized thioredoxin | cytosol | 1.17.4.2 | g.207957.CDS.5483 or g.207957.CDS.3782 | -
Nucleoside-Diphosphate Kinase (ATP:dGDP) | ATP + dGDP <=> ADP + dGTP | cytosol | 2.7.4.6 | g.207957.CDS.1356 | -
Nucleoside triphosphate tripolyhydrolase | dGTP + H2O => Deoxyguanosine + triphosphate(5-) | cytosol | 3.1.5.1 | g.207957.CDS.219 or g.207957.CDS.1261 | -
ATP:Deoxyguanosine 5-Phosphotransferase | ATP + Deoxyguanosine => ADP + dGMP + H+ | cytosol | - | - | -
Deoxyguanylate Kinase (dGMP:ATP) | ATP + dGMP <=> ADP + dGDP | cytosol | 2.7.4.12, 2.7.4.13, 2.7.4.8 | g.207957.CDS.1019 or g.207957.CDS.1019 | -
5-Nucleotidase (dGMP) | dGMP + H2O => Deoxyguanosine + phosphate | cytosol | 3.1.3.5, 3.1.3.89 | g.207957.CDS.4286 or g.207957.CDS.2999 or g.207957.CDS.3807 | -
adenylate kinase (Inorganic triphosphate) | AMP + triphosphate(5-) <=> ADP + Diphosphate | cytosol | 2.7.4.3 | g.207957.CDS.519 | -
Sulfate Adenylyltransferase | ATP + H+ + sulfate => 5-adenylyl sulfate(2-) + Diphosphate | cytosol | 2.7.7.4 | g.207957.CDS.1590 or g.207957.CDS.1608 | -
Adenylyl-Sulfate Kinase | 5-adenylyl sulfate(2-) + ATP => ADP + H+ + Phosphoadenosine phosphosulfate | cytosol | 2.7.1.25 | g.207957.CDS.1487 | -
Thymidine Kinase (ATP:Thymidine) | ATP + Thymidine => ADP + dTMP + H+ | cytosol | 2.7.1.145, 2.7.1.21 | g.207957.CDS.5441 | -
UMP Kinase | ATP + UMP <=> ADP + UDP | cytosol | 2.7.4.14, 2.7.4.22, 2.7.4.4 | g.207957.CDS.3983 or g.207957.CDS.519 or g.207957.CDS.1019 | -
ITPcytidine 5-phosphotransferase | Cytidine + ITP(3-) => CMP + H+ + IDP(3-) | cytosol | - | (g.207957.CDS.5597 or g.207957.CDS.5812) or g.207957.CDS.3734 | -
Nucleoside-Diphosphate Kinase (ATP:IDP) | ATP + IDP(3-) <=> ADP + ITP(3-) | cytosol | 2.7.4.6 | g.207957.CDS.1356 | -